Aromatic Compounds Degradation, B Ketoadipate pathway in an organism or community that the file does not name
Subsystem of BbovisT2Bo (maureencarey/paradigm), a genome-scale metabolic model of an organism or community that the file does not name. It holds 3 reactions and 1 gene.
The model file names no subsystems; reactions are grouped by the subsystem or pathway that their identifiers have in BiGG, VMH, KEGG or MetaCyc, so a group may be only a fragment of its pathway.

reaction | equation | compartment | EC | gene rule | PMID
4CMCOAS: 4-Coumarate:Coa Ligase (AMP-Forming) | Trans 4 Hydroxycinnamate + ATP + CoA → AMP + P coumaroyl CoA + Diphosphate | cytosol | 6.2.1.12 | BBOV_III010400-t26_1-p1 | -
CAFFCOA: Feruloyl coenzyme A synthetase  AMP forming | 3,4-Dihydroxy-trans-cinnamate + ATP + CoA → AMP + Caffeoyl-CoA + Diphosphate | cytosol | 6.2.1.12 | BBOV_III010400-t26_1-p1 | -
FERULCOAS: Feruloyl coenzyme A synthetase  AMP forming | ATP + CoA + Ferulate → AMP + Feruloyl-CoA + Diphosphate | cytosol | 6.2.1.34, 6.2.1.12 | BBOV_III010400-t26_1-p1 | -